Butanoate metabolism in Lactococcus lactis subsp lactis CV56
Subsystem of AGORA2 Lactococcus lactis subsp lactis CV56, a genome-scale metabolic model of Lactococcus lactis subsp lactis CV56, version 2.01. It holds 3 reactions and 7 genes.
Reactions are grouped by the subsystem they have in other AGORA2 strains.

1. acetolactate decarboxylase (ACLDC), EC 4.1.1.5
   (S)-2-Acetolactate + H+ -> (R)-Acetoin + CO2  (cytoplasm)
   Genes: CVCAS_RS06125 or CVCAS_RS05555

2. acetoin dehydrogenase complex (ACTNDH), EC 2.3.1.190
   (R)-Acetoin + CoA + NAD+ <-> Acetaldehyde + Acetyl-CoA + H+ + NADH  (cytoplasm)
   Genes: CVCAS_RS00375 and CVCAS_RS00370 and CVCAS_RS00365 and CVCAS_RS00380

3. R R butanediol dehydrogenase (BTDD_RR), EC 1.1.1.4
   R R 2 3 Butanediol + NAD+ <-> (R)-Acetoin + H+ + NADH  (cytoplasm)
   Genes: CVCAS_RS04455